# Metabolic pathways - Helicobacter pylori UM298 (part 1 of 4)
KEGG pathway hem01100
Organism: Helicobacter pylori UM298 (Prokaryotes > Bacteria > Campylobacterota > Helicobacter)
The steps and any description are KEGG's general ones. This genome's genes are matched to them by orthology.
Class: Pathway map

## Fatty acid biosynthesis, elongation (module M00083, complete in this genome)
1. Acetyl-[acyl-carrier protein] + Malonyl-[acyl-carrier protein] <=> Acetoacetyl-[acp]. Acetyl-[acyl-carrier protein] + Malonyl-[acyl-carrier protein] <=> Acetoacetyl-[acp] + CO2 + Acyl-carrier protein (R04355, EC 2.3.1.179). Catalysed by 3-oxoacyl-[acyl-carrier-protein] synthase II: K748_08110.
2. Acetoacetyl-[acp] <=> (3R)-3-Hydroxybutanoyl-[acyl-carrier protein]. (3R)-3-Hydroxybutanoyl-[acyl-carrier protein] + NADP+ <=> Acetoacetyl-[acp] + NADPH + H+ (R04533, EC 1.1.1.100). Catalysed by 3-oxoacyl-[acyl-carrier protein] reductase: K748_08125.
3. (3R)-3-Hydroxybutanoyl-[acyl-carrier protein] <=> But-2-enoyl-[acyl-carrier protein]. (3R)-3-Hydroxybutanoyl-[acyl-carrier protein] <=> But-2-enoyl-[acyl-carrier protein] + H2O (R04428, EC 4.2.1.59). Catalysed by 3-hydroxyacyl-[acyl-carrier-protein] dehydratase: K748_04100.
4. But-2-enoyl-[acyl-carrier protein] <=> Butyryl-[acp]. Butyryl-[acp] + NAD+ <=> But-2-enoyl-[acyl-carrier protein] + NADH + H+ (R04429, EC 1.3.1.9). Catalysed by enoyl-[acyl-carrier protein] reductase I: K748_03130. Alternatively: Butyryl-[acp] + NADP+ <=> But-2-enoyl-[acyl-carrier protein] + NADPH + H+ (R04430, EC 1.3.1.10). Catalysed by enoyl-[acyl-carrier protein] reductase I: K748_03130.
5. Butyryl-[acp] + Malonyl-[acyl-carrier protein] <=> 3-Oxohexanoyl-[acp]. Butyryl-[acp] + Malonyl-[acyl-carrier protein] <=> 3-Oxohexanoyl-[acp] + CO2 + Acyl-carrier protein (R04952, EC 2.3.1.179). Catalysed by 3-oxoacyl-[acyl-carrier-protein] synthase II: K748_08110.
6. 3-Oxohexanoyl-[acp] <=> (3R)-3-Hydroxyhexanoyl-[acyl-carrier protein]. (3R)-3-Hydroxyhexanoyl-[acyl-carrier protein] + NADP+ <=> 3-Oxohexanoyl-[acp] + NADPH + H+ (R04953, EC 1.1.1.100). Catalysed by 3-oxoacyl-[acyl-carrier protein] reductase: K748_08125.
7. (3R)-3-Hydroxyhexanoyl-[acyl-carrier protein] <=> trans-Hex-2-enoyl-[acp]. (3R)-3-Hydroxyhexanoyl-[acyl-carrier protein] <=> trans-Hex-2-enoyl-[acp] + H2O (R04954, EC 4.2.1.59). Catalysed by 3-hydroxyacyl-[acyl-carrier-protein] dehydratase: K748_04100.
8. trans-Hex-2-enoyl-[acp] <=> Hexanoyl-[acp]. Hexanoyl-[acp] + NAD+ <=> trans-Hex-2-enoyl-[acp] + NADH + H+ (R04955, EC 1.3.1.9). Catalysed by enoyl-[acyl-carrier protein] reductase I: K748_03130. Alternatively: Hexanoyl-[acp] + NADP+ <=> trans-Hex-2-enoyl-[acp] + NADPH + H+ (R04956, EC 1.3.1.10). Catalysed by enoyl-[acyl-carrier protein] reductase I: K748_03130.
9. Hexanoyl-[acp] + Malonyl-[acyl-carrier protein] <=> 3-Oxooctanoyl-[acp]. Hexanoyl-[acp] + Malonyl-[acyl-carrier protein] <=> 3-Oxooctanoyl-[acp] + CO2 + Acyl-carrier protein (R04957, EC 2.3.1.179). Catalysed by 3-oxoacyl-[acyl-carrier-protein] synthase II: K748_08110.
10. 3-Oxooctanoyl-[acp] <=> (3R)-3-Hydroxyoctanoyl-[acyl-carrier protein]. (3R)-3-Hydroxyoctanoyl-[acyl-carrier protein] + NADP+ <=> 3-Oxooctanoyl-[acp] + NADPH + H+ (R04536, EC 1.1.1.100). Catalysed by 3-oxoacyl-[acyl-carrier protein] reductase: K748_08125.
11. (3R)-3-Hydroxyoctanoyl-[acyl-carrier protein] <=> trans-Oct-2-enoyl-[acp]. (3R)-3-Hydroxyoctanoyl-[acyl-carrier protein] <=> trans-Oct-2-enoyl-[acp] + H2O (R04537, EC 4.2.1.59). Catalysed by 3-hydroxyacyl-[acyl-carrier-protein] dehydratase: K748_04100.
12. trans-Oct-2-enoyl-[acp] <=> Octanoyl-[acp]. Octanoyl-[acp] + NAD+ <=> trans-Oct-2-enoyl-[acp] + NADH + H+ (R04958, EC 1.3.1.9). Catalysed by enoyl-[acyl-carrier protein] reductase I: K748_03130. Alternatively: Octanoyl-[acp] + NADP+ <=> trans-Oct-2-enoyl-[acp] + NADPH + H+ (R04959, EC 1.3.1.10). Catalysed by enoyl-[acyl-carrier protein] reductase I: K748_03130.
13. Octanoyl-[acp] + Malonyl-[acyl-carrier protein] <=> 3-Oxodecanoyl-[acp]. Octanoyl-[acp] + Malonyl-[acyl-carrier protein] <=> 3-Oxodecanoyl-[acp] + CO2 + Acyl-carrier protein (R04960, EC 2.3.1.179). Catalysed by 3-oxoacyl-[acyl-carrier-protein] synthase II: K748_08110.
14. 3-Oxodecanoyl-[acp] <=> (3R)-3-Hydroxydecanoyl-[acyl-carrier protein]. (3R)-3-Hydroxydecanoyl-[acyl-carrier protein] + NADP+ <=> 3-Oxodecanoyl-[acp] + NADPH (R04534, EC 1.1.1.100). Catalysed by 3-oxoacyl-[acyl-carrier protein] reductase: K748_08125.
15. (3R)-3-Hydroxydecanoyl-[acyl-carrier protein] <=> trans-Dec-2-enoyl-[acp]. (3R)-3-Hydroxydecanoyl-[acyl-carrier protein] <=> trans-Dec-2-enoyl-[acp] + H2O (R04535, EC 4.2.1.59). Catalysed by 3-hydroxyacyl-[acyl-carrier-protein] dehydratase: K748_04100.
16. trans-Dec-2-enoyl-[acp] <=> Decanoyl-[acp]. Decanoyl-[acp] + NAD+ <=> trans-Dec-2-enoyl-[acp] + NADH + H+ (R04961, EC 1.3.1.9). Catalysed by enoyl-[acyl-carrier protein] reductase I: K748_03130. Alternatively: Decanoyl-[acp] + NADP+ <=> trans-Dec-2-enoyl-[acp] + NADPH + H+ (R04962, EC 1.3.1.10). Catalysed by enoyl-[acyl-carrier protein] reductase I: K748_03130.
17. Decanoyl-[acp] + Malonyl-[acyl-carrier protein] <=> 3-Oxododecanoyl-[acp]. Decanoyl-[acp] + Malonyl-[acyl-carrier protein] <=> 3-Oxododecanoyl-[acp] + CO2 + Acyl-carrier protein (R04963, EC 2.3.1.179). Catalysed by 3-oxoacyl-[acyl-carrier-protein] synthase II: K748_08110.
18. 3-Oxododecanoyl-[acp] <=> (3R)-3-Hydroxydodecanoyl-[acyl-carrier protein]. (3R)-3-Hydroxydodecanoyl-[acyl-carrier protein] + NADP+ <=> 3-Oxododecanoyl-[acp] + NADPH + H+ (R04964, EC 1.1.1.100). Catalysed by 3-oxoacyl-[acyl-carrier protein] reductase: K748_08125.
19. (3R)-3-Hydroxydodecanoyl-[acyl-carrier protein] <=> trans-Dodec-2-enoyl-[acp]. (3R)-3-Hydroxydodecanoyl-[acyl-carrier protein] <=> trans-Dodec-2-enoyl-[acp] + H2O (R04965, EC 4.2.1.59). Catalysed by 3-hydroxyacyl-[acyl-carrier-protein] dehydratase: K748_04100.
20. trans-Dodec-2-enoyl-[acp] <=> Dodecanoyl-[acyl-carrier protein]. Dodecanoyl-[acyl-carrier protein] + NAD+ <=> trans-Dodec-2-enoyl-[acp] + NADH + H+ (R04724, EC 1.3.1.9). Catalysed by enoyl-[acyl-carrier protein] reductase I: K748_03130. Alternatively: Dodecanoyl-[acyl-carrier protein] + NADP+ <=> trans-Dodec-2-enoyl-[acp] + NADPH + H+ (R04725, EC 1.3.1.10). Catalysed by enoyl-[acyl-carrier protein] reductase I: K748_03130.
21. Dodecanoyl-[acyl-carrier protein] + Malonyl-[acyl-carrier protein] <=> 3-Oxotetradecanoyl-[acp]. Dodecanoyl-[acyl-carrier protein] + Malonyl-[acyl-carrier protein] <=> 3-Oxotetradecanoyl-[acp] + CO2 + Acyl-carrier protein (R04726, EC 2.3.1.179). Catalysed by 3-oxoacyl-[acyl-carrier-protein] synthase II: K748_08110.
22. 3-Oxotetradecanoyl-[acp] <=> (3R)-3-Hydroxytetradecanoyl-[acyl-carrier protein]. (3R)-3-Hydroxytetradecanoyl-[acyl-carrier protein] + NADP+ <=> 3-Oxotetradecanoyl-[acp] + NADPH + H+ (R04566, EC 1.1.1.100). Catalysed by 3-oxoacyl-[acyl-carrier protein] reductase: K748_08125.
23. (3R)-3-Hydroxytetradecanoyl-[acyl-carrier protein] <=> trans-Tetradec-2-enoyl-[acp]. (3R)-3-Hydroxytetradecanoyl-[acyl-carrier protein] <=> trans-Tetradec-2-enoyl-[acp] + H2O (R04568, EC 4.2.1.59). Catalysed by 3-hydroxyacyl-[acyl-carrier-protein] dehydratase: K748_04100.
24. trans-Tetradec-2-enoyl-[acp] <=> Tetradecanoyl-[acp]. Tetradecanoyl-[acp] + NAD+ <=> trans-Tetradec-2-enoyl-[acp] + NADH + H+ (R04966, EC 1.3.1.9). Catalysed by enoyl-[acyl-carrier protein] reductase I: K748_03130. Alternatively: Tetradecanoyl-[acp] + NADP+ <=> trans-Tetradec-2-enoyl-[acp] + NADPH + H+ (R04967, EC 1.3.1.10). Catalysed by enoyl-[acyl-carrier protein] reductase I: K748_03130.
25. Tetradecanoyl-[acp] + Malonyl-[acyl-carrier protein] <=> 3-Oxohexadecanoyl-[acp]. Tetradecanoyl-[acp] + Malonyl-[acyl-carrier protein] <=> 3-Oxohexadecanoyl-[acp] + CO2 + Acyl-carrier protein (R04968, EC 2.3.1.179). Catalysed by 3-oxoacyl-[acyl-carrier-protein] synthase II: K748_08110.
26. 3-Oxohexadecanoyl-[acp] <=> (3R)-3-Hydroxypalmitoyl-[acyl-carrier protein]. (3R)-3-Hydroxypalmitoyl-[acyl-carrier protein] + NADP+ <=> 3-Oxohexadecanoyl-[acp] + NADPH + H+ (R04543, EC 1.1.1.100). Catalysed by 3-oxoacyl-[acyl-carrier protein] reductase: K748_08125.
27. (3R)-3-Hydroxypalmitoyl-[acyl-carrier protein] <=> trans-Hexadec-2-enoyl-[acp]. (3R)-3-Hydroxypalmitoyl-[acyl-carrier protein] <=> trans-Hexadec-2-enoyl-[acp] + H2O (R04544, EC 4.2.1.59). Catalysed by 3-hydroxyacyl-[acyl-carrier-protein] dehydratase: K748_04100.
28. trans-Hexadec-2-enoyl-[acp] <=> Hexadecanoyl-[acp]. Hexadecanoyl-[acp] + NAD+ <=> trans-Hexadec-2-enoyl-[acp] + NADH + H+ (R04969, EC 1.3.1.9). Catalysed by enoyl-[acyl-carrier protein] reductase I: K748_03130. Alternatively: Hexadecanoyl-[acp] + NADP+ <=> trans-Hexadec-2-enoyl-[acp] + NADPH + H+ (R04970, EC 1.3.1.10). Catalysed by enoyl-[acyl-carrier protein] reductase I: K748_03130.

## Heme biosynthesis, plants and bacteria, glutamate => heme (module M00121, complete in this genome)
1. L-Glutamate <=> L-Glutamyl-tRNA(Glu). tRNA(Glu) + L-Glutamate + ATP <=> L-Glutamyl-tRNA(Glu) + Diphosphate + AMP (R05578, EC 6.1.1.17, 6.1.1.24). Catalysed by glutamyl-tRNA synthetase: K748_01775; nondiscriminating glutamyl-tRNA synthetase: K748_00430.
2. L-Glutamyl-tRNA(Glu) <=> (S)-4-Amino-5-oxopentanoate. L-Glutamyl-tRNA(Glu) + NADPH + H+ <=> (S)-4-Amino-5-oxopentanoate + tRNA(Glu) + NADP+ (R04109, EC 1.2.1.70). Catalysed by glutamyl-tRNA reductase: K748_02880.
3. (S)-4-Amino-5-oxopentanoate <=> 5-Aminolevulinate. 5-Aminolevulinate <=> (S)-4-Amino-5-oxopentanoate (R02272, EC 5.4.3.8). Catalysed by glutamate-1-semialdehyde 2,1-aminomutase: K748_02545.
4. 5-Aminolevulinate <=> Porphobilinogen. 2 5-Aminolevulinate <=> Porphobilinogen + 2 H2O (R00036, EC 4.2.1.24). Catalysed by porphobilinogen synthase: K748_03285.
5. Porphobilinogen <=> Hydroxymethylbilane. 4 Porphobilinogen + H2O <=> Hydroxymethylbilane + 4 Ammonia (R00084, EC 2.5.1.61). Catalysed by hydroxymethylbilane synthase: hemC (K748_02890).
6. Hydroxymethylbilane <=> Uroporphyrinogen III. Hydroxymethylbilane <=> Uroporphyrinogen III + H2O (R03165, EC 4.2.1.75). Catalysed by uroporphyrinogen-III synthase: K748_06090.
7. Uroporphyrinogen III <=> Coproporphyrinogen III. Uroporphyrinogen III <=> Coproporphyrinogen III + 4 CO2 (R03197, EC 4.1.1.37). Catalysed by uroporphyrinogen decarboxylase: K748_00240.
8. Coproporphyrinogen III <=> Protoporphyrinogen IX. Coproporphyrinogen III + 2 S-Adenosyl-L-methionine <=> Protoporphyrinogen IX + 2 CO2 + 2 L-Methionine + 2 5'-Deoxyadenosine (R06895, EC 1.3.98.3). Catalysed by oxygen-independent coproporphyrinogen III oxidase: K748_00540.
9. Protoporphyrinogen IX <=> Protoporphyrin. Protoporphyrinogen IX + 3 Acceptor <=> Protoporphyrin + 3 Reduced acceptor (R12605, EC 1.3.99.-). Catalysed by protoporphyrinogen IX oxidase: K748_04910.
10. Protoporphyrin <=> Heme. Protoporphyrin + Fe2+ <=> Heme + 2 H+ (R00310, EC 4.98.1.1). Catalysed by protoporphyrin/coproporphyrin ferrochelatase: K748_06905.

## Deoxyribonucleotide biosynthesis, ADP/GDP/CDP/UDP => dATP/dGTP/dCTP/dUTP (module M00053, complete in this genome)
1. ADP <=> dADP. dADP + Thioredoxin disulfide + H2O <=> Thioredoxin + ADP (R02017, EC 1.17.4.1). Catalysed by ribonucleoside-diphosphate reductase alpha chain: K748_00590; ribonucleoside-diphosphate reductase beta chain: K748_06845.
2. dADP <=> dATP. ATP + dADP <=> ADP + dATP (R01137, EC 2.7.4.6). Catalysed by nucleoside-diphosphate kinase: K748_03115.
3. New starting compound: GDP <=> dGDP. dGDP + Thioredoxin disulfide + H2O <=> GDP + Thioredoxin (R02019, EC 1.17.4.1). Catalysed by ribonucleoside-diphosphate reductase alpha chain: K748_00590; ribonucleoside-diphosphate reductase beta chain: K748_06845.
4. dGDP <=> dGTP. ATP + dGDP <=> ADP + dGTP (R01857, EC 2.7.4.6). Catalysed by nucleoside-diphosphate kinase: K748_03115.
5. New starting compound: CDP <=> dCDP. dCDP + Thioredoxin disulfide + H2O <=> Thioredoxin + CDP (R02024, EC 1.17.4.1). Catalysed by ribonucleoside-diphosphate reductase alpha chain: K748_00590; ribonucleoside-diphosphate reductase beta chain: K748_06845.
6. dCDP <=> dCTP. ATP + dCDP <=> ADP + dCTP (R02326, EC 2.7.4.6). Catalysed by nucleoside-diphosphate kinase: K748_03115.
7. New starting compound: UDP <=> dUDP. dUDP + Thioredoxin disulfide + H2O <=> Thioredoxin + UDP (R02018, EC 1.17.4.1). Catalysed by ribonucleoside-diphosphate reductase alpha chain: K748_00590; ribonucleoside-diphosphate reductase beta chain: K748_06845.
8. dUDP <=> dUTP. ATP + dUDP <=> ADP + dUTP (R02331, EC 2.7.4.6). Catalysed by nucleoside-diphosphate kinase: K748_03115.

## PreQ1 biosynthesis, GTP => 7-Aminomethyl-7-deazaguanine (module M00988, complete in this genome)
1. GTP <=> Formamidopyrimidine nucleoside triphosphate. GTP + H2O <=> Formamidopyrimidine nucleoside triphosphate (R00428, EC 3.5.4.16). Catalysed by GTP cyclohydrolase IA: K748_07530; GTP cyclohydrolase I: K748_07335.
2. Formamidopyrimidine nucleoside triphosphate <=> 2,5-Diaminopyrimidine nucleoside triphosphate. Formamidopyrimidine nucleoside triphosphate + H2O <=> 2,5-Diaminopyrimidine nucleoside triphosphate + Formate (R05046, EC 3.5.4.16). Catalysed by GTP cyclohydrolase IA: K748_07530; GTP cyclohydrolase I: K748_07335.
3. 2,5-Diaminopyrimidine nucleoside triphosphate <=> 2,5-Diamino-6-(5'-triphosphoryl-3',4'-trihydroxy-2'-oxopentyl)-amino-4-oxopyrimidine (R05048, EC 3.5.4.16). Catalysed by GTP cyclohydrolase IA: K748_07530; GTP cyclohydrolase I: K748_07335.
4. 2,5-Diamino-6-(5'-triphosphoryl-3',4'-trihydroxy-2'-oxopentyl)-amino-4-oxopyrimidine <=> 7,8-Dihydroneopterin 3'-triphosphate. 7,8-Dihydroneopterin 3'-triphosphate + H2O <=> 2,5-Diamino-6-(5'-triphosphoryl-3',4'-trihydroxy-2'-oxopentyl)-amino-4-oxopyrimidine (R04639, EC 3.5.4.16). Catalysed by GTP cyclohydrolase IA: K748_07530; GTP cyclohydrolase I: K748_07335.
5. 7,8-Dihydroneopterin 3'-triphosphate <=> 6-Carboxy-5,6,7,8-tetrahydropterin. 7,8-Dihydroneopterin 3'-triphosphate + H2O <=> 6-Carboxy-5,6,7,8-tetrahydropterin + Acetaldehyde + Triphosphate (R09959, EC 4.1.2.50). Catalysed by 6-pyruvoyltetrahydropterin/6-carboxytetrahydropterin synthase: K748_07510.
6. 6-Carboxy-5,6,7,8-tetrahydropterin <=> 7-Carboxy-7-carbaguanine. 6-Carboxy-5,6,7,8-tetrahydropterin <=> 7-Carboxy-7-carbaguanine + Ammonia (R10002, EC 4.3.99.3). Catalysed by 7-carboxy-7-deazaguanine synthase: K748_07505.
7. 7-Carboxy-7-carbaguanine <=> 7-Cyano-7-carbaguanine. 2 ATP + Ammonia + 7-Carboxy-7-carbaguanine <=> 2 AMP + 2 Diphosphate + 7-Cyano-7-carbaguanine (R09978, EC 6.3.4.20). Catalysed by 7-cyano-7-deazaguanine synthase: K748_00400.
8. 7-Cyano-7-carbaguanine <=> 7-Aminomethyl-7-carbaguanine. 7-Aminomethyl-7-carbaguanine + 2 NADP+ <=> 7-Cyano-7-carbaguanine + 2 NADPH + 2 H+ (R07605, EC 1.7.1.13). Catalysed by 7-cyano-7-deazaguanine reductase: K748_05305.

## Shikimate pathway, phosphoenolpyruvate + erythrose-4P => chorismate (module M00022, complete in this genome)
1. Phosphoenolpyruvate + D-Erythrose 4-phosphate <=> 2-Dehydro-3-deoxy-D-arabino-heptonate 7-phosphate. Phosphoenolpyruvate + D-Erythrose 4-phosphate + H2O <=> 2-Dehydro-3-deoxy-D-arabino-heptonate 7-phosphate + Orthophosphate (R01826, EC 2.5.1.54). Catalysed by 3-deoxy-7-phosphoheptulonate synthase: K748_03445.
2. 2-Dehydro-3-deoxy-D-arabino-heptonate 7-phosphate <=> 3-Dehydroquinate. 2-Dehydro-3-deoxy-D-arabino-heptonate 7-phosphate <=> 3-Dehydroquinate + Orthophosphate (R03083, EC 4.2.3.4). Catalysed by 3-dehydroquinate synthase: K748_02660.
3. 3-Dehydroquinate <=> 3-Dehydroshikimate. 3-Dehydroquinate <=> 3-Dehydroshikimate + H2O (R03084, EC 4.2.1.10). Catalysed by 3-dehydroquinate dehydratase II: K748_01995.
4. 3-Dehydroshikimate <=> Shikimate. Shikimate + NADP+ <=> 3-Dehydroshikimate + NADPH + H+ (R02413, EC 1.1.1.25). Catalysed by shikimate dehydrogenase: K748_05945.
5. Shikimate <=> Shikimate 3-phosphate. ATP + Shikimate <=> ADP + Shikimate 3-phosphate (R02412, EC 2.7.1.71). Catalysed by shikimate kinase: K748_03315.
6. Shikimate 3-phosphate <=> 5-O-(1-Carboxyvinyl)-3-phosphoshikimate. Phosphoenolpyruvate + Shikimate 3-phosphate <=> Orthophosphate + 5-O-(1-Carboxyvinyl)-3-phosphoshikimate (R03460, EC 2.5.1.19). Catalysed by 3-phosphoshikimate 1-carboxyvinyltransferase: K748_07030.
7. 5-O-(1-Carboxyvinyl)-3-phosphoshikimate <=> Chorismate. 5-O-(1-Carboxyvinyl)-3-phosphoshikimate <=> Chorismate + Orthophosphate (R01714, EC 4.2.3.5). Catalysed by chorismate synthase: K748_00530.

## Citrate cycle, first carbon oxidation, oxaloacetate => 2-oxoglutarate (module M00010, complete in this genome)
1. Oxaloacetate + Acetyl-CoA <=> Citrate. Citrate + CoA <=> Acetyl-CoA + H2O + Oxaloacetate (R00351, EC 2.3.3.1). Catalysed by citrate synthase: K748_05375.
2. Citrate <=> Isocitrate. Citrate <=> cis-Aconitate + H2O (R01325, EC 4.2.1.3). Catalysed by aconitate hydratase 2 / 2-methylisocitrate dehydratase: K748_01175. Then: Isocitrate <=> cis-Aconitate + H2O (R01900, EC 4.2.1.3). Catalysed by aconitate hydratase 2 / 2-methylisocitrate dehydratase: K748_01175. Alternatively: Citrate <=> Isocitrate (R01324, EC 4.2.1.3). Catalysed by aconitate hydratase 2 / 2-methylisocitrate dehydratase: K748_01175.
3. Isocitrate <=> 2-Oxoglutarate. Isocitrate + NADP+ <=> Oxalosuccinate + NADPH + H+ (R01899, EC 1.1.1.42). Catalysed by isocitrate dehydrogenase: K748_05380. Then: Oxalosuccinate <=> 2-Oxoglutarate + CO2 (R00268, EC 1.1.1.42). Catalysed by isocitrate dehydrogenase: K748_05380. Alternatively: Isocitrate + NADP+ <=> 2-Oxoglutarate + CO2 + NADPH + H+ (R00267, EC 1.1.1.42). Catalysed by isocitrate dehydrogenase: K748_05380.

## UDP-MurNAc biosynthesis, Fru-6P => UDP-MurNAc (module M00995, complete in this genome)
1. D-Fructose 6-phosphate <=> D-Glucosamine 6-phosphate. L-Glutamine + D-Fructose 6-phosphate <=> L-Glutamate + D-Glucosamine 6-phosphate (R00768, EC 2.6.1.16). Catalysed by glutamine---fructose-6-phosphate transaminase (isomerizing): K748_04685.
2. D-Glucosamine 6-phosphate <=> alpha-D-Glucosamine 1-phosphate. alpha-D-Glucosamine 1-phosphate <=> D-Glucosamine 6-phosphate (R02060, EC 5.4.2.10). Catalysed by phosphoglucosamine mutase: glmM (K748_03795).
3. alpha-D-Glucosamine 1-phosphate <=> N-Acetyl-alpha-D-glucosamine 1-phosphate. Acetyl-CoA + alpha-D-Glucosamine 1-phosphate <=> CoA + N-Acetyl-alpha-D-glucosamine 1-phosphate (R05332, EC 2.3.1.157). Catalysed by bifunctional UDP-N-acetylglucosamine pyrophosphorylase / glucosamine-1-phosphate N-acetyltransferase: glmU (K748_00615).
4. N-Acetyl-alpha-D-glucosamine 1-phosphate <=> UDP-N-acetyl-alpha-D-glucosamine. UTP + N-Acetyl-alpha-D-glucosamine 1-phosphate <=> Diphosphate + UDP-N-acetyl-alpha-D-glucosamine (R00416, EC 2.7.7.23). Catalysed by bifunctional UDP-N-acetylglucosamine pyrophosphorylase / glucosamine-1-phosphate N-acetyltransferase: glmU.
5. UDP-N-acetyl-alpha-D-glucosamine <=> UDP-N-acetyl-3-(1-carboxyvinyl)-D-glucosamine. Phosphoenolpyruvate + UDP-N-acetyl-alpha-D-glucosamine <=> UDP-N-acetyl-3-(1-carboxyvinyl)-D-glucosamine + Orthophosphate (R00660, EC 2.5.1.7). Catalysed by UDP-N-acetylglucosamine 1-carboxyvinyltransferase: K748_00455.
6. UDP-N-acetyl-3-(1-carboxyvinyl)-D-glucosamine <=> UDP-N-acetylmuramate. UDP-N-acetylmuramate + NAD+ <=> UDP-N-acetyl-3-(1-carboxyvinyl)-D-glucosamine + NADH + H+ (R03191, EC 1.3.1.98). Catalysed by UDP-N-acetylmuramate dehydrogenase: murB (K748_05275). Alternatively: UDP-N-acetylmuramate + NADP+ <=> UDP-N-acetyl-3-(1-carboxyvinyl)-D-glucosamine + NADPH + H+ (R03192, EC 1.3.1.98). Catalysed by UDP-N-acetylmuramate dehydrogenase: murB.

## Tryptophan biosynthesis, chorismate => tryptophan (module M00023, complete in this genome)
1. Chorismate <=> Anthranilate. Chorismate + Ammonia <=> Anthranilate + Pyruvate + H2O (R00985, EC 4.1.3.27). Catalysed by anthranilate synthase component I: K748_05785; anthranilate synthase component II: K748_05790. Alternatively: Chorismate + L-Glutamine <=> Anthranilate + Pyruvate + L-Glutamate (R00986, EC 4.1.3.27). Catalysed by anthranilate synthase component I: K748_05785; anthranilate synthase component II: K748_05790.
2. Anthranilate <=> N-(5-Phospho-D-ribosyl)anthranilate. N-(5-Phospho-D-ribosyl)anthranilate + Diphosphate <=> Anthranilate + 5-Phospho-alpha-D-ribose 1-diphosphate (R01073, EC 2.4.2.18). Catalysed by anthranilate phosphoribosyltransferase: K748_05795.
3. N-(5-Phospho-D-ribosyl)anthranilate <=> 1-(2-Carboxyphenylamino)-1-deoxy-D-ribulose 5-phosphate (R03509, EC 5.3.1.24). Catalysed by indole-3-glycerol phosphate synthase / phosphoribosylanthranilate isomerase: K748_05800.
4. 1-(2-Carboxyphenylamino)-1-deoxy-D-ribulose 5-phosphate <=> Indoleglycerol phosphate. 1-(2-Carboxyphenylamino)-1-deoxy-D-ribulose 5-phosphate <=> Indoleglycerol phosphate + CO2 + H2O (R03508, EC 4.1.1.48). Catalysed by indole-3-glycerol phosphate synthase: K748_02695; indole-3-glycerol phosphate synthase / phosphoribosylanthranilate isomerase: K748_05800.
5. Indoleglycerol phosphate <=> L-Tryptophan. L-Serine + Indoleglycerol phosphate <=> L-Tryptophan + D-Glyceraldehyde 3-phosphate + H2O (R02722, EC 4.2.1.20). Catalysed by tryptophan synthase alpha chain: K748_05810; tryptophan synthase beta chain: K748_05805.

## Threonine biosynthesis, aspartate => homoserine => threonine (module M00018, complete in this genome)
1. L-Aspartate <=> 4-Phospho-L-aspartate. ATP + L-Aspartate <=> ADP + 4-Phospho-L-aspartate (R00480, EC 2.7.2.4). Catalysed by aspartate kinase: K748_06060.
2. 4-Phospho-L-aspartate <=> L-Aspartate 4-semialdehyde. L-Aspartate 4-semialdehyde + Orthophosphate + NADP+ <=> 4-Phospho-L-aspartate + NADPH + H+ (R02291, EC 1.2.1.11). Catalysed by aspartate-semialdehyde dehydrogenase: K748_06295.
3. L-Aspartate 4-semialdehyde <=> L-Homoserine. L-Homoserine + NAD+ <=> L-Aspartate 4-semialdehyde + NADH + H+ (R01773, EC 1.1.1.3). Catalysed by homoserine dehydrogenase: K748_01415. Alternatively: L-Homoserine + NADP+ <=> L-Aspartate 4-semialdehyde + NADPH + H+ (R01775, EC 1.1.1.3). Catalysed by homoserine dehydrogenase: K748_01415.
4. L-Homoserine <=> O-Phospho-L-homoserine. ATP + L-Homoserine <=> ADP + O-Phospho-L-homoserine (R01771, EC 2.7.1.39). Catalysed by homoserine kinase: K748_02070.
5. O-Phospho-L-homoserine <=> L-Threonine. O-Phospho-L-homoserine + H2O <=> L-Threonine + Orthophosphate (R01466, EC 4.2.3.1). Catalysed by threonine synthase: K748_03545.

## Pyrimidine deoxyribonucleotide biosynthesis, UDP => dTTP (module M00938, complete in this genome)
1. UDP <=> dUDP. Reaction R02018 (K748_00590, K748_06845), as in step 7 of module M00053.
2. dUDP <=> dUTP. Reaction R02331 (K748_03115), as in step 8 of module M00053.
3. dUTP <=> dUMP. dUTP + H2O <=> dUMP + Diphosphate (R02100, EC 3.6.1.23). Catalysed by dUTP diphosphatase: K748_01625.
4. dUMP <=> dTMP. 5,10-Methylenetetrahydrofolate + dUMP + NADPH + H+ <=> Tetrahydrofolate + dTMP + NADP+ (R06613, EC 2.1.1.148). Catalysed by thymidylate synthase (FAD): K748_04680.
5. dTMP <=> dTDP. ATP + dTMP <=> ADP + dTDP (R02094, EC 2.7.4.9). Catalysed by dTMP kinase: K748_04960.
6. dTDP <=> dTTP. ATP + dTDP <=> ADP + dTTP (R02093, EC 2.7.4.6). Catalysed by nucleoside-diphosphate kinase: K748_03115.

## CMP-Pse5Ac7Ac biosynthesis, UDP-GlcNAc => CMP-Pse5Ac7Ac (module M01007, complete in this genome)
1. UDP-N-acetyl-alpha-D-glucosamine <=> UDP-2-acetamido-2,6-dideoxy-beta-L-arabino-hexos-4-ulose. UDP-N-acetyl-alpha-D-glucosamine <=> UDP-2-acetamido-2,6-dideoxy-beta-L-arabino-hexos-4-ulose + H2O (R09697, EC 4.2.1.115). Catalysed by UDP-N-acetylglucosamine 4,6-dehydratase: K748_01515.
2. UDP-2-acetamido-2,6-dideoxy-beta-L-arabino-hexos-4-ulose <=> UDP-4-amino-4,6-dideoxy-N-acetyl-beta-L-altrosamine. UDP-4-amino-4,6-dideoxy-N-acetyl-beta-L-altrosamine + 2-Oxoglutarate <=> UDP-2-acetamido-2,6-dideoxy-beta-L-arabino-hexos-4-ulose + L-Glutamate (R09825, EC 2.6.1.92). Catalysed by UDP-4-amino-4,6-dideoxy-L-N-acetyl-beta-L-altrosamine transaminase: K748_06855.
3. UDP-4-amino-4,6-dideoxy-N-acetyl-beta-L-altrosamine <=> UDP-2,4-bis(acetamido)-2,4,6-trideoxy-beta-L-altropyranose. UDP-4-amino-4,6-dideoxy-N-acetyl-beta-L-altrosamine + Acetyl-CoA <=> UDP-2,4-bis(acetamido)-2,4,6-trideoxy-beta-L-altropyranose + CoA (R09842, EC 2.3.1.202). Catalysed by UDP-4-amino-4,6-dideoxy-N-acetyl-beta-L-altrosamine N-acetyltransferase: K748_02440.
4. UDP-2,4-bis(acetamido)-2,4,6-trideoxy-beta-L-altropyranose <=> 2,4-Bis(acetamido)-2,4,6-trideoxy-beta-L-altropyranose. UDP-2,4-bis(acetamido)-2,4,6-trideoxy-beta-L-altropyranose + H2O <=> 2,4-Bis(acetamido)-2,4,6-trideoxy-beta-L-altropyranose + UDP (R09834, EC 3.6.1.57). Catalysed by UDP-2,4-diacetamido-2,4,6-trideoxy-beta-L-altropyranose hydrolase: K748_02445.
5. 2,4-Bis(acetamido)-2,4,6-trideoxy-beta-L-altropyranose <=> Pseudaminic acid. 2,4-Bis(acetamido)-2,4,6-trideoxy-beta-L-altropyranose + Phosphoenolpyruvate + H2O <=> Pseudaminic acid + Orthophosphate (R09841, EC 2.5.1.97). Catalysed by pseudaminic acid synthase: K748_03215.
6. Pseudaminic acid <=> CMP-pseudaminic acid. Pseudaminic acid + CTP <=> CMP-pseudaminic acid + Diphosphate (R09843, EC 2.7.7.81). Catalysed by pseudaminic acid cytidylyltransferase: K748_02450.

## Guanine ribonucleotide biosynthesis, IMP => GDP,GTP (module M00050, complete in this genome)
1. IMP <=> Xanthosine 5'-phosphate. IMP + NAD+ + H2O <=> Xanthosine 5'-phosphate + NADH + H+ (R01130, EC 1.1.1.205). Catalysed by IMP dehydrogenase: K748_01455.
2. Xanthosine 5'-phosphate <=> GMP. ATP + Xanthosine 5'-phosphate + Ammonia <=> AMP + Diphosphate + GMP (R01230, EC 6.3.5.2). Catalysed by GMP synthase (glutamine-hydrolysing): K748_07075. Alternatively: ATP + Xanthosine 5'-phosphate + L-Glutamine + H2O <=> AMP + Diphosphate + GMP + L-Glutamate (R01231, EC 6.3.5.2). Catalysed by GMP synthase (glutamine-hydrolysing): K748_07075.
3. GMP <=> GDP. ATP + GMP <=> ADP + GDP (R00332, EC 2.7.4.8). Catalysed by guanylate kinase: K748_02480.
4. GDP <=> GTP. ATP + GDP <=> ADP + GTP (R00330, EC 2.7.4.6). Catalysed by nucleoside-diphosphate kinase: K748_03115.

## Pyrimidine ribonucleotide biosynthesis, UMP => UDP/UTP,CDP/CTP (module M00052, complete in this genome)
1. UMP <=> UDP. ATP + UMP <=> ADP + UDP (R00158, EC 2.7.4.22). Catalysed by uridylate kinase: K748_01165.
2. UDP <=> UTP. ATP + UDP <=> ADP + UTP (R00156, EC 2.7.4.6). Catalysed by nucleoside-diphosphate kinase: K748_03115.
3. UTP <=> CTP. ATP + UTP + Ammonia <=> ADP + Orthophosphate + CTP (R00571, EC 6.3.4.2). Catalysed by CTP synthase: K748_02340. Alternatively: ATP + UTP + L-Glutamine + H2O <=> ADP + Orthophosphate + CTP + L-Glutamate (R00573, EC 6.3.4.2). Catalysed by CTP synthase: K748_02340.
4. CTP <=> CDP. ATP + CDP <=> ADP + CTP (R00570, EC 2.7.4.6). Catalysed by nucleoside-diphosphate kinase: K748_03115.

## ADP-LDmanHep biosynthesis, sedoheptulose-7P => ADP-LDmanHep (module M00064, complete in this genome)
1. Sedoheptulose 7-phosphate <=> D-glycero-beta-D-manno-Heptose 7-phosphate (R05645, EC 5.3.1.28). Catalysed by D-sedoheptulose 7-phosphate isomerase: K748_01585.
2. D-glycero-beta-D-manno-Heptose 7-phosphate <=> D-glycero-beta-D-manno-Heptose 1,7-bisphosphate. ATP + D-glycero-beta-D-manno-Heptose 7-phosphate <=> ADP + D-glycero-beta-D-manno-Heptose 1,7-bisphosphate (R05646, EC 2.7.1.167). Catalysed by D-beta-D-heptose 7-phosphate kinase / D-beta-D-heptose 1-phosphate adenosyltransferase: K748_01590.
3. D-glycero-beta-D-manno-Heptose 1,7-bisphosphate <=> D-glycero-beta-D-manno-Heptose 1-phosphate. D-glycero-beta-D-manno-Heptose 1,7-bisphosphate + H2O <=> D-glycero-beta-D-manno-Heptose 1-phosphate + Orthophosphate (R05647, EC 3.1.3.82). Catalysed by D-glycero-D-manno-heptose 1,7-bisphosphate phosphatase: K748_01600.
4. D-glycero-beta-D-manno-Heptose 1-phosphate <=> ADP-D-glycero-beta-D-manno-heptose. ATP + D-glycero-beta-D-manno-Heptose 1-phosphate <=> Diphosphate + ADP-D-glycero-beta-D-manno-heptose (R05644, EC 2.7.7.70). Catalysed by D-beta-D-heptose 7-phosphate kinase / D-beta-D-heptose 1-phosphate adenosyltransferase: K748_01590.
5. ADP-D-glycero-beta-D-manno-heptose <=> ADP-L-glycero-beta-D-manno-heptose (R05176, EC 5.1.3.20). Catalysed by ADP-L-glycero-D-manno-heptose 6-epimerase: K748_01595.

## Pentose phosphate pathway, non-oxidative phase, fructose-6P => ribose-5P (module M00007, complete in this genome)
1. D-Fructose 6-phosphate + D-Glyceraldehyde 3-phosphate <=> D-Erythrose 4-phosphate + D-Xylulose 5-phosphate (R01067, EC 2.2.1.1). Catalysed by transketolase: K748_02275.
2. D-Erythrose 4-phosphate + D-Fructose 6-phosphate <=> Sedoheptulose 7-phosphate + D-Glyceraldehyde 3-phosphate. Sedoheptulose 7-phosphate + D-Glyceraldehyde 3-phosphate <=> D-Erythrose 4-phosphate + D-Fructose 6-phosphate (R08575, EC 2.2.1.2). Catalysed by transaldolase: K748_04855.
3. Sedoheptulose 7-phosphate + D-Glyceraldehyde 3-phosphate <=> D-Ribose 5-phosphate + D-Xylulose 5-phosphate (R01641, EC 2.2.1.1). Catalysed by transketolase: K748_02275.
4. D-Xylulose 5-phosphate <=> D-Ribulose 5-phosphate. D-Ribulose 5-phosphate <=> D-Xylulose 5-phosphate (R01529, EC 5.1.3.1). Catalysed by ribulose-phosphate 3-epimerase: K748_04565.
5. D-Ribulose 5-phosphate <=> D-Ribose 5-phosphate. D-Ribose 5-phosphate <=> D-Ribulose 5-phosphate (R01056, EC 5.3.1.6). Catalysed by ribose 5-phosphate isomerase B: K748_00075.

## Coenzyme A biosynthesis, pantothenate => CoA (module M00120, complete in this genome)
1. Pantothenate <=> D-4'-Phosphopantothenate. ATP + Pantothenate <=> ADP + D-4'-Phosphopantothenate (R03018, EC 2.7.1.33). Catalysed by type III pantothenate kinase: K748_01610.
2. D-4'-Phosphopantothenate <=> (R)-4'-Phosphopantothenoyl-L-cysteine. CTP + D-4'-Phosphopantothenate + L-Cysteine <=> CMP + Diphosphate + (R)-4'-Phosphopantothenoyl-L-cysteine (R04231, EC 6.3.2.5). Catalysed by phosphopantothenoylcysteine decarboxylase / phosphopantothenate---cysteine ligase: K748_01520.
3. (R)-4'-Phosphopantothenoyl-L-cysteine <=> Pantetheine 4'-phosphate. (R)-4'-Phosphopantothenoyl-L-cysteine <=> Pantetheine 4'-phosphate + CO2 (R03269, EC 4.1.1.36). Catalysed by phosphopantothenoylcysteine decarboxylase / phosphopantothenate---cysteine ligase: K748_01520.
4. Pantetheine 4'-phosphate <=> Dephospho-CoA. ATP + Pantetheine 4'-phosphate <=> Diphosphate + Dephospho-CoA (R03035, EC 2.7.7.3). Catalysed by pantetheine-phosphate adenylyltransferase: K748_04955.
5. Dephospho-CoA <=> CoA. ATP + Dephospho-CoA <=> ADP + CoA (R00130, EC 2.7.1.24). Catalysed by dephospho-CoA kinase: K748_01465.

## Biotin biosynthesis, pimeloyl-ACP/CoA => biotin (module M00123, complete in this genome)
1. Pimeloyl-[acyl-carrier protein] <=> 8-Amino-7-oxononanoate. Pimeloyl-[acyl-carrier protein] + L-Alanine <=> 8-Amino-7-oxononanoate + Acyl-carrier protein + CO2 (R10124, EC 2.3.1.47). Catalysed by 8-amino-7-oxononanoate synthase: K748_00200.
2. New starting compound: Pimeloyl-CoA <=> 8-Amino-7-oxononanoate. Pimeloyl-CoA + L-Alanine <=> 8-Amino-7-oxononanoate + CoA + CO2 (R03210, EC 2.3.1.47). Catalysed by 8-amino-7-oxononanoate synthase: K748_00200.
3. 8-Amino-7-oxononanoate <=> 7,8-Diaminononanoate. S-Adenosyl-L-methionine + 8-Amino-7-oxononanoate <=> S-Adenosyl-4-methylthio-2-oxobutanoate + 7,8-Diaminononanoate (R03231, EC 2.6.1.62). Catalysed by adenosylmethionine---8-amino-7-oxononanoate aminotransferase: K748_07240.
4. 7,8-Diaminononanoate <=> Dethiobiotin. ATP + 7,8-Diaminononanoate + CO2 <=> ADP + Orthophosphate + Dethiobiotin (R03182, EC 6.3.3.3). Catalysed by dethiobiotin synthetase: K748_05390.
5. Dethiobiotin <=> Biotin. Dethiobiotin + Sulfur donor + 2 S-Adenosyl-L-methionine + 2 e- + 2 H+ <=> Biotin + 2 L-Methionine + 2 5'-Deoxyadenosine (R01078, EC 2.8.1.6). Catalysed by biotin synthase: K748_05360.

## KDO2-lipid A modification pathway (module M00867, complete in this genome)
1. H. pylori KDO2-lipid A <=> 1-Dephospho-KDO2-lipid A. H. pylori KDO2-lipid A + H2O <=> 1-Dephospho-KDO2-lipid A + Orthophosphate (R12201, EC 3.1.3.-). Catalysed by lipid A 1-phosphatase: K748_04155.
2. 1-Dephospho-KDO2-lipid A <=> 1-PEtN-KDO2-lipid A. Phosphatidylethanolamine + 1-Dephospho-KDO2-lipid A <=> Diacylglycerol + 1-PEtN-KDO2-lipid A (R12202, EC 2.7.8.43). Catalysed by lipid A ethanolaminephosphotransferase: K748_04150.
3. 1-PEtN-KDO2-lipid A <=> 1-PEtN-KDO-lipid A. 1-PEtN-KDO2-lipid A + H2O <=> 1-PEtN-KDO-lipid A + 3-Deoxy-D-manno-octulosonate (R12219, EC 3.2.1.144). Catalysed by 3-deoxy-D-manno-octulosonic acid-hydrolase: K748_00100; 3-deoxy-D-manno-octulosonic acid-hydrolase: K748_00105.
4. 1-PEtN-KDO-lipid A <=> 4'-Dephosphorylated 1-PEtN-KDO-lipid A. 1-PEtN-KDO-lipid A + H2O <=> 4'-Dephosphorylated 1-PEtN-KDO-lipid A + Orthophosphate (R12203, EC 3.1.3.-). Catalysed by lipid A 4'-phosphatase: K748_04330.
5. 4'-Dephosphorylated 1-PEtN-KDO-lipid A <=> H. pylori KDO-lipid A. 4'-Dephosphorylated 1-PEtN-KDO-lipid A + H2O <=> H. pylori KDO-lipid A + (R)-3-(Tetradecanoyloxy)hexadecanoic acid (R12204, EC 3.1.1.-). Catalysed by lipid A 3-O-deacylase: K748_00660.

## Menaquinone biosynthesis, modified futalosine pathway (module M00931, complete in this genome)
1. Chorismate <=> 3-[(1-Carboxyvinyl)oxy]benzoate. Chorismate <=> 3-[(1-Carboxyvinyl)oxy]benzoate + H2O (R10666, EC 4.2.1.151). Catalysed by chorismate dehydratase: K748_01170.
2. 3-[(1-Carboxyvinyl)oxy]benzoate <=> 6-Amino-6-deoxyfutalosine. S-Adenosyl-L-methionine + 3-[(1-Carboxyvinyl)oxy]benzoate + H2O <=> 6-Amino-6-deoxyfutalosine + L-Methionine + HCO3- (R10667, EC 2.5.1.120). Catalysed by aminodeoxyfutalosine synthase: K748_00485.
3. 6-Amino-6-deoxyfutalosine <=> Dehypoxanthine futalosine. 6-Amino-6-deoxyfutalosine + H2O <=> Dehypoxanthine futalosine + Adenine (R10668, EC 3.2.2.30). Catalysed by adenosylhomocysteine/aminodeoxyfutalosine nucleosidase: K748_03500.
